# Cardiolipin Biosynthesis CL(18:1(9Z)/18:1(9Z)/22:5(4Z,7Z,10Z,13Z,16Z)/20:2(11Z,14Z)) (SMP0214716)

Organism: Homo sapiens
Category: Metabolic

## Summary
Cardiolipin (CL) is an important component of the inner mitochondrial membrane where it constitutes about 20% of the total lipid composition. It is essential for the optimal function of numerous enzymes that are involved in mitochondrial energy metabolism (Wikipedia). Cardiolipin biosynthesis occurs mainly in the mitochondria, but there also exists an alternative synthesis route for CDP-diacylglycerol that takes place in the endoplasmic reticulum. This second route may supplement this pathway. All membrane-localized enzymes are coloured dark green in the image. First, dihydroxyacetone phosphate (or glycerone phosphate) from glycolysis is used by the cytosolic enzyme glycerol-3-phosphate dehydrogenase [NAD(+)] to synthesize sn-glycerol 3-phosphate. Second, the mitochondrial outer membrane enzyme glycerol-3-phosphate acyltransferase esterifies an acyl-group to the sn-1 position of sn-glycerol 3-phosphate to form 1-acyl-sn-glycerol 3-phosphate (lysophosphatidic acid or LPA). Third, the enzyme 1-acyl-sn-glycerol-3-phosphate acyltransferase converts LPA into phosphatidic acid (PA or 1,2-diacyl-sn-glycerol 3-phosphate) by esterifying an acyl-group to the sn-2 position of the glycerol backbone. PA is then transferred to the inner mitochondrial membrane to continue cardiolipin synthesis. Fourth, magnesium-dependent phosphatidate cytidylyltransferase catalyzes the conversion of PA into CDP-diacylglycerol. Fifth, CDP-diacylglycerol--glycerol-3-phosphate 3-phosphatidyltransferase synthesizes phosphatidylglycerophosphate (PGP). Sixth, phosphatidylglycerophosphatase and protein-tyrosine phosphatase dephosphorylates PGP to form phosphatidylglycerol (PG). Last, cardiolipin synthase catalyzes the synthesis of cardiolipin by transferring a phosphatidyl group from a second CDP-diacylglycerol to PG. It requires a divalent metal cation cofactor.

## Reactions among these elements
1. Dihydroxyacetone phosphate + NADH => Glycerol 3-phosphate + NAD; catalysed by Glycerol-3-phosphate dehydrogenase [NAD(+)], cytoplasmic (GPD1)
2. Oleoyl-CoA + Glycerol 3-phosphate => Coenzyme A + LysoPA(18:1(9Z)/0:0); catalysed by Glycerol-3-phosphate acyltransferase (GPAM), glycerol-3-phosphate acyltransferase
3. LysoPA(18:1(9Z)/0:0) + Oleoyl-CoA => PA(18:1(9Z)/18:1(9Z)) + Coenzyme A; catalysed by 1-Acyl-sn-glycerol-3-phosphate acyltransferase epsilon (AGPAT5)
4. Cytidine triphosphate + PA(18:1(9Z)/18:1(9Z)) => Pyrophosphate + CDP-DG(18:1(9Z)/18:1(9Z)); catalysed by Phosphatidate cytidylyltransferase 2 (CDS2)
5. CDP-DG(18:1(9Z)/18:1(9Z)) + Glycerol 3-phosphate => PGP(18:1(9Z)/18:1(9Z)) + Cytidine monophosphate; catalysed by CDP-diacylglycerol--glycerol-3-phosphate 3-phosphatidyltransferase, mitochondrial (PGS1)

## Proteins
Glycerol-3-phosphate dehydrogenase [NAD(+)], cytoplasmic (GPD1, P21695); 1-Acyl-sn-glycerol-3-phosphate acyltransferase epsilon (AGPAT5, Q9NUQ2); Phosphatidate cytidylyltransferase 2 (CDS2, O95674); CDP-diacylglycerol--glycerol-3-phosphate 3-phosphatidyltransferase, mitochondrial (PGS1, Q32NB8); Phosphatidylglycerophosphatase and protein-tyrosine phosphatase 1 (PTPMT1, Q8WUK0); Cardiolipin synthase (CRLS1, Q9UJA2); Glycerol-3-phosphate acyltransferase

## Genes in the diagram
GPAM

## Metabolites
CDP-DG(18:1(9Z)/18:1(9Z)); Coenzyme A; Cytidine monophosphate; Cytidine triphosphate; Dihydroxyacetone phosphate; Glycerol 3-phosphate; Hydrogen Ion; LysoPA(18:1(9Z)/0:0); NAD; NADH; Oleoyl-CoA; PA(18:1(9Z)/18:1(9Z)); PG(16:0/16:0); PGP(18:1(9Z)/18:1(9Z)); Phosphate; Pyrophosphate; Water

## References
PMID 16678169, PMID 21173190, PMID 22409430, PMID 18238778, PMID 16460752, PMID 24549054, PMID 7772607, PMID 14702039, PMID 17974005